A KEGG organism pathway
Organism: Helicobacter pylori Puno135 (Prokaryotes > Bacteria > Campylobacterota > Helicobacter)
The steps and any description are KEGG's general ones. This genome's genes are matched to them by orthology.

Reactions:
- L-Alanine <=> D-Alanine (R00401, EC 5.1.1.1). Catalysed by alanine racemase: HPPN135_04660.
- D-Alanine => D-Alanyl-D-alanine. ATP + 2 D-Alanine <=> ADP + Orthophosphate + D-Alanyl-D-alanine (R01150, EC 6.3.2.4). Catalysed by D-alanine-D-alanine ligase: ddl (HPPN135_03635).
- D-Glutamate => UDP-N-acetylmuramoyl-L-alanyl-D-glutamate. ATP + UDP-N-acetylmuramoyl-L-alanine + D-Glutamate <=> ADP + Orthophosphate + UDP-N-acetylmuramoyl-L-alanyl-D-glutamate (R02783, EC 6.3.2.9). Catalysed by UDP-N-acetylmuramoylalanine--D-glutamate ligase: murD (HPPN135_02425).
- L-Glutamate <=> D-Glutamate (R00260, EC 5.1.1.3). Catalysed by glutamate racemase: HPPN135_02710.
- D-Phenylalanine => Phenylpyruvate. D-Phenylalanine + H2O + Quinone <=> Phenylpyruvate + Ammonia + Hydroquinone (R01374, EC 1.4.5.1). Catalysed by D-amino-acid dehydrogenase: HPPN135_04670.
- LL-2,6-Diaminoheptanedioate <=> meso-2,6-Diaminoheptanedioate (R02735, EC 5.1.1.7). Catalysed by diaminopimelate epimerase: dapF (HPPN135_02790).
- meso-2,6-Diaminoheptanedioate => L-Lysine. meso-2,6-Diaminoheptanedioate <=> L-Lysine + CO2 (R00451, EC 4.1.1.20). Catalysed by diaminopimelate decarboxylase: HPPN135_01495.

This pathway is D-Amino acid metabolism - Helicobacter pylori Puno135.
KEGG pathway heu00470
Class: Metabolism > Metabolism of other amino acids
